One subsystem of 1496.6002.PATRIC.KEGGprot.bhi (csbl/cdifficile_diet_interactions), a genome-scale metabolic model of an organism or community that the file does not name: 3 reactions and 6 genes.
The model file names no subsystems; reactions are grouped by the subsystem or pathway that their identifiers have in BiGG, VMH, KEGG or MetaCyc, so a group may be only a fragment of its pathway.
Gene identifiers with a prefix, such as nth:Nther_1881, appear to be sequence matches in KEGG and can belong to other species.

- Hexanoyl-CoA + O2 => (2E)-Hexenoyl-CoA + H2O2 in the cytosol. Acyl-Coa Oxidase (EC 1.3.3.6), encoded by nth:Nther_1881 or fnu:FN1424 or psyt:DSAG12_01122 or ctc:CTC_01387 or acac:EYQ97_00785 or cdf:CD630_10540.
- Myristoyl-CoA + O2 => (2E)-Tetradecenoyl-CoA + H2O2 in the cytosol. Acyl-Coa Oxidase (EC 1.3.3.6), encoded by psyt:DSAG12_01122.
- O2 + Palmitoyl-CoA => (2E)-Hexadecenoyl-CoA + H2O2 in the cytosol. Acyl-Coa Oxidase (EC 1.3.3.6), encoded by psyt:DSAG12_01122.

Subsystem: fatty acid beta-oxidation II (peroxisome)